Valine, leucine and isoleucine degradation in Acinetobacter baumannii strain 497978.4
Subsystem of iCN718 strain model 497978.4, a genome-scale metabolic model of Acinetobacter baumannii strain 497978.4. It holds 14 reactions and 27 genes.

- (S)-3-Methyl-2-oxopentanoate + L-Glutamate ⇌ 2-Oxoglutarate + L-Isoleucine in the cytosol. Branched-chain-amino-acid transaminase, encoded by ABAYE0577.
- Butanoyl-CoA + FAD ⇌ 3-Methylbut-2-enoyl-CoA + FADH2 in the cytosol. ACCDH, encoded by (ABAYE0476 or ABAYE2013) or ABAYE2288.
- 3-Hydroxyisovaleryl-CoA ⇌ 3-Methylbut-2-enoyl-CoA + H2O in the cytosol. HVE, no gene assigned.
- 3-Methylbut-2-enoyl-CoA + ATP C10H12N5O13P3 + Bicarbonate → 3-Methylglutaconyl-CoA + ADP C10H12N5O10P2 + Phosphate in the cytosol. MCTC_1, encoded by ABAYE3079.
- H+ + (S)-Methylmalonate semialdehyde + NADH ⇌ S-3-hydroxyisobutyrate + NAD+ in the cytosol. HACDH, encoded by ABAYE1411 or ABAYE2460 or ABAYE3470.
- S-3-hydroxyisobutyrate + NAD+ → H+ + Malonate semialdehyde + NADH in the cytosol. HIBUTD, encoded by ABAYE3767.
- (S)-Methylmalonate semialdehyde + NAD+ → CO2 + Methylmalonate + NADH in the cytosol. MADH, encoded by ABAYE1028 or ABAYE1460 or ABAYE2333 or ABAYE2837.
- FAD + Isobutyryl-CoA ⇌ 2-Methylprop-2-enoyl-CoA + FADH2 in the cytosol. R02661, encoded by ABAYE0476 or ABAYE2013.
- 2-Methylprop-2-enoyl-CoA + H2O → (S)-3-Hydroxyisobutyryl-CoA in the cytosol. 3-hydroxyacyl-CoA dehydratase (3-hydroxyisobutyryl-CoA) (mitochondria) (EC 4.2.1.17), encoded by ABAYE0482 or ABAYE0915 or ABAYE2065 or ABAYE2290 or ABAYE2304 or ABAYE2311 or ABAYE2369 or ABAYE2370 or ABAYE2852 or ABAYE3186 or ABAYE3763 or ABAYE3764.
- 2-Methylbutanoyl-CoA + FAD ⇌ Trans-2-Methylbut-2-enoyl-CoA + FADH2 in the cytosol. 2-oxoisovalerate dehydrogenase (acylating; 3-methyl-2-oxopentanoate) (EC 1.3.99.3), encoded by ABAYE0476 or ABAYE2013.
- Trans-2-Methylbut-2-enoyl-CoA + H2O → (S)-3-Hydroxy-2-methylbutyryl-CoA in the cytosol. 2 Methylprop 2 enoyl CoA  2 Methylbut 2 enoyl CoA (EC 4.2.1.17), encoded by ABAYE0482 or ABAYE0915 or ABAYE2065 or ABAYE2290 or ABAYE2304 or ABAYE2311 or ABAYE2369 or ABAYE2370 or ABAYE2852 or ABAYE3186 or ABAYE3763 or ABAYE3764.
- (S)-3-Hydroxy-2-methylbutyryl-CoA + NAD+ ⇌ 2-Methyl-3-acetoacetyl-CoA + H+ + NADH in the cytosol. 3 hydroxyacyl CoA dehydrogenase  2 Methylacetoacetyl CoA (EC 1.1.1.178, 1.1.1.35), encoded by ABAYE1411 or ABAYE2460 or ABAYE3470.
- 2-Methyl-3-acetoacetyl-CoA + CoA → Acetyl-CoA + Propanoyl-CoA in the cytosol. 2-Methylacetyl-CoA thiolase (EC 2.3.1.16, 2.3.1.9), encoded by ABAYE3471.
- L-Alanine + (S)-Methylmalonate semialdehyde ⇌ L-3-Aminoisobutanoate + Pyruvate in the cytosol. OOAP, encoded by ABAYE1295.